One subsystem of KBase model GCF_000355675.1, a genome-scale metabolic model of Thalassolituus oleivorans MIL-1: 6 reactions and 10 genes.
The model file names no subsystems; reactions are grouped by the subsystem or pathway that their identifiers have in BiGG, VMH, KEGG or MetaCyc, so a group may be only a fragment of its pathway.

1. gamma-L-Glutamyl-L-cysteine:glycine ligase (ADP-forming), EC 6.3.2.3
   ATP + Glycine + gamma-Glutamylcysteine → ADP + Phosphate + GSH + H+  (cytosol)
   Genes: gshB [TOL_RS01305]
   KEGG R00497

2. Glutathione:hydrogen-peroxide oxidoreductase, EC 1.11.1.9
   H2O2 + 2 GSH → 2 H2O + Oxidized glutathione  (cytosol)
   Genes: TOL_RS09400 and TOL_RS11280
   KEGG R00274

3. glutathione:NADP+ oxidoreductase, EC 1.6.4.2, 1.8.1.7
   NADP + 2 GSH ⇌ NADPH + H+ + Oxidized glutathione  (cytosol)
   Genes: gorA [TOL_RS08450]
   KEGG R00115

4. glutathione gamma-glutamylaminopeptidase, EC 2.3.2.2, 3.4.19.13
   H2O + GSH ⇌ L-Glutamate + Cys-Gly  (cytosol)
   Genes: ggt [TOL_RS01055]
   KEGG R00494

5. L-Glutamate:L-cysteine gamma-ligase (ADP-forming), EC 6.3.2.2
   ATP + L-Glutamate + L-Cysteine → ADP + Phosphate + H+ + gamma-Glutamylcysteine  (cytosol)
   Genes: gshA [TOL_RS17560]
   KEGG R00894

6. L-cysteinylglycine dipeptidase, EC 3.4.11.1, 3.4.11.2, 3.4.11.23
   H2O + Cys-Gly ⇌ Glycine + L-Cysteine  (cytosol)
   Genes: map [TOL_RS11810] or TOL_RS06145 or pepN [TOL_RS05505] or TOL_RS15295
   KEGG R00899

Subsystem: Glutathione metabolism